Citrate cycle (TCA cycle) in an organism or community that the file does not name
Subsystem of bin7.mdl (vicru93/Community-scale-metabolic-modelling-in-AD), a genome-scale metabolic model of an organism or community that the file does not name. It holds 7 reactions and 15 genes.
The model file names no subsystems; reactions are grouped by the subsystem or pathway that their identifiers have in BiGG, VMH, KEGG or MetaCyc, so a group may be only a fragment of its pathway.

reaction | equation | compartment | EC | gene rule | PMID
Succinate:CoA ligase (ADP-forming) | ATP + CoA + Succinate <=> ADP + Phosphate + Succinyl-CoA | cytosol | 6.2.1.5 | bin7.fa_assembly.RAST.CDS.687_mRNA and bin7.fa_assembly.RAST.CDS.686 and bin7.fa_assembly.RAST.CDS.686_mRNA and bin7.fa_assembly.RAST.CDS.687 | -
succinyl-CoA:enzyme N6-(dihydrolipoyl)lysine S-succinyltransferase | Succinyl-CoA + Dihydrolipoamide <=> CoA + S-Succinyldihydrolipoamide | cytosol | 2.3.1.61 | bin7.fa_assembly.RAST.CDS.714 and bin7.fa_assembly.RAST.CDS.714_mRNA | -
(S)-malate hydro-lyase (fumarate-forming) | L-Malate <=> H2O + Fumarate | cytosol | 4.2.1.2 | bin7.fa_assembly.RAST.CDS.1048_mRNA and bin7.fa_assembly.RAST.CDS.1048 | -
isocitrate hydro-lyase (cis-aconitate-forming) | Isocitrate <=> H2O + cis-Aconitate | cytosol | 4.2.1.3 | bin7.fa_assembly.RAST.CDS.1660 and bin7.fa_assembly.RAST.CDS.1660_mRNA | -
citrate hydro-lyase (cis-aconitate-forming) | Citrate <=> H2O + cis-Aconitate | cytosol | 4.2.1.3, 4.2.1.4 | bin7.fa_assembly.RAST.CDS.1660 and bin7.fa_assembly.RAST.CDS.1660_mRNA | -
Isocitrate:NAD+ oxidoreductase (decarboxylating) | NAD + Isocitrate => NADH + CO2 + 2-Oxoglutarate | cytosol | 1.1.1.286, 1.1.1.41 | - | -
2-oxoglutarate:ferredoxin oxidoreductase (decarboxylating) | CoA + 2-Oxoglutarate + 2 Oxidizedferredoxin => CO2 + H+ + Succinyl-CoA + 2 Reducedferredoxin | cytosol | 1.2.7.3 | bin7.fa_assembly.RAST.CDS.1775 and bin7.fa_assembly.RAST.CDS.269 and bin7.fa_assembly.RAST.CDS.1776 and bin7.fa_assembly.RAST.CDS.271 and bin7.fa_assembly.RAST.CDS.270 | -